Alanine, aspartate and glutamate metabolism in [Clostridium] sp. CAG:343 (metagenomic species pangenome msp_0586)
Subsystem of Gut microbiome atlas model msp_0586, a genome-scale metabolic model of [Clostridium] sp. CAG:343 (metagenomic species pangenome msp_0586). It holds 14 reactions.
The model file names no subsystems; reactions are grouped by the subsystem or pathway that their identifiers have in BiGG, VMH, KEGG or MetaCyc, so a group may be only a fragment of its pathway.

1. L-Glutamate:NADP+ oxidoreductase (deaminating) (rxn00184), EC 1.4.1.3, 1.4.1.4
   NADPH + NH3 + 2-Oxoglutarate + H+ => H2O + NADP + L-Glutamate  (cytosol)

2. L-Glutamate:ammonia ligase (ADP-forming) (rxn00187), EC 6.3.1.2
   ATP + NH3 + L-Glutamate => ADP + Phosphate + L-Glutamine + H+  (cytosol)

3. L-Glutamate:NADP+ oxidoreductase (transaminating) (rxn00085), EC 1.4.1.13
   NADPH + 2-Oxoglutarate + L-Glutamine + H+ => NADP + 2 L-Glutamate  (cytosol)

4. L-Glutamate 1-carboxy-lyase (rxn00194), EC 4.1.1.15, 4.1.1.19
   L-Glutamate + H+ => CO2 + GABA  (cytosol)

5. 4-Aminobutanoate:2-oxoglutarate aminotransferase (rxn01204), EC 2.6.1.19
   2-Oxoglutarate + GABA <=> L-Glutamate + 4-Oxobutanoate  (cytosol)

6. L-Aspartate:2-oxoglutarate aminotransferase (rxn00260), EC 2.6.1.1
   2-Oxoglutarate + L-Aspartate <=> L-Glutamate + Oxaloacetate  (cytosol)

7. Succinate-semialdehyde:NAD+ oxidoreductase (rxn00508), EC 1.2.1.16, 1.2.1.24
   H2O + NAD + 4-Oxobutanoate => NADH + Succinate + 2 H+  (cytosol)

8. Succinate-semialdehyde:NADP+ oxidoreductase (rxn00509), EC 1.2.1.16
   H2O + NADP + 4-Oxobutanoate => NADPH + Succinate + 2 H+  (cytosol)

9. L-Glutamine amidohydrolase (rxn00189), EC 3.5.1.2, 3.5.1.38, 6.3.5.5
   H2O + L-Glutamine => NH3 + L-Glutamate  (cytosol)

10. L-aspartate:L-glutamine amido-ligase (AMP-forming) (rxn00416), EC 6.3.5.4
   H2O + ATP + L-Aspartate + L-Glutamine => PPi + AMP + L-Glutamate + L-Asparagine  (cytosol)

11. L-Glutamine:D-fructose-6-phosphate aminotransferase (hexose (rxn00555), EC 2.6.1.16
   L-Glutamine + D-fructose-6-phosphate => L-Glutamate + D-Glucosamine phosphate  (cytosol)

12. L-Aspartate 4-carboxy-lyase (rxn00279), EC 4.1.1.12
   L-Aspartate + H+ => CO2 + L-Alanine  (cytosol)

13. L-Aspartate ammonia-lyase (rxn00347), EC 3.5.1.38, 4.3.1.1
   L-Aspartate => NH3 + Fumarate  (cytosol)

14. L-Citrulline:L-aspartate ligase (AMP-forming) (rxn01434), EC 6.3.4.5
   ATP + L-Aspartate + Citrulline <=> PPi + AMP + L-Argininosuccinate  (cytosol)